Organism: Bos taurus
Category: Metabolite Pathway / Metabolic
Propagated by homology from SMP0018145

Reactions among these elements
1. Dihydroxyacetone phosphate + NADH => Glycerol 3-phosphate + NAD; catalysed by Glycerol-3-phosphate dehydrogenase [NAD(+)], cytoplasmic (GPD1)
2. LysoPA(16:0/0:0) + Eicosatetraenoyl-CoA => Coenzyme A + PA(16:0/20:4(8Z,11Z,14Z,17Z)); catalysed by 1-Acyl-sn-glycerol-3-phosphate acyltransferase (AGPAT1)
3. PA(16:0/20:4(8Z,11Z,14Z,17Z)) + Water => DG(16:0/20:4(8Z,11Z,14Z,17Z)/0:0) + Phosphate; catalysed by Phosphatidate phosphatase

Proteins
Glycerol-3-phosphate dehydrogenase [NAD(+)], cytoplasmic (GPD1, Q5EA88)

Metabolites
Coenzyme A; DG(16:0/20:4(8Z,11Z,14Z,17Z)/0:0); Dihydroxyacetone phosphate; Eicosatetraenoyl-CoA; Glycerol 3-phosphate; Hydrogen Ion; LysoPA(16:0/0:0); NAD; NADH; PA(16:0/20:4(8Z,11Z,14Z,17Z)); Phosphate; TG(16:0/20:4(8Z,11Z,14Z,17Z)/16:0); Water

Summary
A triglyceride (TG, triacylglycerol, TAG, or triacylglyceride) is an ester derived from glycerol and three fatty acids. Triglycerides are the main constituents of body fat in humans and other animals, as well as vegetable fat. They are also present in the blood to enable the bidirectional transference of adipose fat and blood glucose from the liver, and are a major component of human skin oils. (Wikipedia) De novo biosynthesis of triglycerides is also known as the phosphatidic acid pathway, and it is mainly associated with the liver and adipose tissue. All membrane-localized enzymes are coloured dark green in the image. First, dihydroxyacetone phosphate (or glycerone phosphate) from glycolysis is used by the cytosolic enzyme glycerol-3-phosphate dehydrogenase [NAD(+)] to synthesize sn-glycerol 3-phosphate. Second, the mitochondrial outer membrane enzyme glycerol-3-phosphate acyltransferase esterifies an acyl-group to the sn-1 position of sn-glycerol 3-phosphate to form 1-acyl-sn-glycerol 3-phosphate (lysophosphatidic acid or LPA). The next three steps are localized to the endoplasmic reticulum membrane. The enzyme 1-acyl-sn-glycerol-3-phosphate acyltransferase converts LPA into phosphatidic acid (1,2-diacyl-sn-glycerol 3-phosphate) by esterifying an acyl-group to the sn-2 position of the glycerol backbone. Next, magnesium-dependent phosphatidate phosphatase catalyzes the conversion of phosphatidic acid into diacylglycerol. Last, the enzyme diacylglycerol O-acyltransferase synthesizes triacylglycerol from diacylglycerol and a fatty acyl-CoA.

References
PMID 16305752, PMID 16276094, PMID 11860120, PMID 19393038, PMID 11827942, PMID 12077321

Pathway: De Novo Triacylglycerol Biosynthesis TG(16:0/20:4(8Z,11Z,14Z,17Z)/16:0) (SMP0152089)